Lactobacillus plantarum strain RI-203 (Tjmoutinho/Lactobacillus): Fructose and mannose metabolism
Organism: Lactiplantibacillus plantarum
9 reactions and 11 genes.
The model file names no subsystems; reactions are grouped by the subsystem or pathway that their identifiers have in BiGG, VMH, KEGG or MetaCyc, so a group may be only a fragment of its pathway.

reaction | equation | compartment | EC | gene rule | PMID
D-sorbitol-6-phosphate:NAD 2-oxidoreductase | NAD + Sorbitol 6-phosphate <=> NADH + H+ + D-fructose-6-phosphate | cytosol | 1.1.1.140 | 1590_._623_._peg_._741 or 1590_._623_._peg_._741 | -
ATP:6-deoxy-L-galactose 1-phosphotransferase | ATP + L-Fucose <=> ADP + H+ + L-Fucose 1-phosphate | cytosol | 2.7.1.52 | 1590_._623_._peg_._1108 | -
ATP:D-fructose 1-phosphotransferase | ATP + D-Fructose <=> ADP + H+ + D-fructose-1-phosphate | cytosol | 2.7.1.3 | 1590_._623_._peg_._267 | -
ATP:D-fructose-1-phosphate 6-phosphotransferase | ATP + D-fructose-1-phosphate <=> ADP + H+ + D-fructose-1,6-bisphosphate | cytosol | 2.7.1.56 | 1590_._623_._peg_._1108 or 1590_._623_._peg_._2278 | -
D-Fructose 1-phosphate D-glyceraldehyde-3-phosphate-lyase | D-fructose-1-phosphate <=> Glycerone-phosphate + D-Glyceraldehyde | cytosol | 4.1.2.13 | 1590_._623_._peg_._2421 | -
L-Rhamnulose-1-phosphate lactaldehyde-lyase | L-Rhamnulose 1-phosphate <=> Glycerone-phosphate + L-Lactaldehyde | cytosol | 4.1.2.19 | 1590_._623_._peg_._1678 or (1590_._623_._peg_._1650 or 1590_._623_._peg_._3142) | -
ATP:D-glyceraldehyde 3-phosphotransferase | ATP + D-Glyceraldehyde <=> ADP + H+ + Glyceraldehyde3-phosphate | cytosol | 2.7.1.28 | 1590_._623_._peg_._2086 | -
L-Rhamnose ketol-isomerase | L-Rhamnose <=> L-Rhamnulose | cytosol | 5.3.1.14 | 1590_._623_._peg_._1679 or 1590_._623_._peg_._1679 | -
ATP:L-rhamnulose 1-phosphotransferase | ATP + L-Rhamnulose <=> ADP + H+ + L-Rhamnulose 1-phosphate | cytosol | 2.7.1.5 | 1590_._623_._peg_._1681 | -

Genes: 1590_._623_._peg_._2086, 1590_._623_._peg_._1108, 1590_._623_._peg_._2278, 1590_._623_._peg_._1681, 1590_._623_._peg_._741, 1590_._623_._peg_._267, 1590_._623_._peg_._2421, 1590_._623_._peg_._1679, 1590_._623_._peg_._1678, 1590_._623_._peg_._1650, 1590_._623_._peg_._3142